Pyrimidine catabolism in Staphylococcus epidermidis NIH05003
Subsystem of AGORA2 Staphylococcus epidermidis NIH05003, a genome-scale metabolic model of Staphylococcus epidermidis NIH05003, version 2.01. It holds 13 reactions and 15 genes.

1. ATP:2-deoxy-5-hydroxymethylcytidine-5-diphosphate phosphotransferase (2DOHMC5DPT)
   2-Deoxy-5-hydroxymethylcytidine-5-diphosphate + ATP <=> 2-Deoxy-5-hydroxymethylcytidine-5-triphosphate + ADP  (cytosol)
   Genes: ndk [WP_001831235.1]

2. dCTP aminohydrolase (dUMP-forming) (DCTPAH)
   dCTP + 2 H2O => dUMP + Ammonium + Diphosphate  (cytosol)
   Genes: HMPREF1388_RS06695 or cdd [WP_001830967.1]
   MetaNetX MNXR93919

3. Deoxycytidine Deaminase (DCYTD), EC 3.5.4.5
   Deoxycytidine + H2O + H+ => Deoxyuridine + Ammonium  (cytosol)
   Genes: (cdd [WP_001830967.1] or HMPREF1388_RS06695) or HMPREF1388_RS09035
   Rhea 13436; KEGG R02485; MetaNetX MNXR97207

4. Dihydropyrimidinase (5, 6-Dihydrouracil) (DHPM1), EC 3.5.2.2
   5,6-dihydrouracil + H2O => N-carbamoyl-beta-alaninate + H+  (cytosol)
   Genes: HMPREF1388_RS01185 or HMPREF1388_RS02600
   Rhea 16124; KEGG R02269; MetaNetX MNXR97432

5. DUTP Diphosphatase (DUTPDP), EC 3.6.1.-, 3.6.1.23, 3.6.1.9
   dUTP + H2O => dUMP + H+ + Diphosphate  (cytosol)
   Genes: HMPREF1388_RS10450 or EQW00_RS10365 [WP_001832082.1]
   Rhea 10251; KEGG R02100; MetaNetX MNXR97822

6. 5, 6-Dihydrouracil:NAD+ Oxidoreductase (r0236), EC 1.3.1.1
   5,6-dihydrouracil + NAD+ => H+ + NADH + uracil  (cytosol)
   Genes: EQW00_RS07430 [WP_001831297.1] or HMPREF1388_RS07665
   MetaNetX MNXR5810

7. Pyrimidine-Nucleoside Phosphorylase (Uracil) (PYNP2r), EC 2.4.2.2, 2.4.2.3
   phosphate + Uridine <=> alpha-D-Ribose 1-phosphate + uracil  (cytosol)
   Genes: WP_002440546.1 or HMPREF1388_RS00520
   Rhea 24391; KEGG R01876; MetaNetX MNXR103377

8. pyrimidine nucleoside phosphorylase cytosine (PYNP1r), EC 2.4.2.2
   cytosine + alpha-D-Ribose 1-phosphate <=> Cytidine + phosphate  (cytosol)
   Genes: WP_002440546.1 or HMPREF1388_RS00520
   MetaNetX MNXR4547

9. Cytidine Deaminase (CYTD), EC 3.5.4.5
   Cytidine + H2O + H+ => Ammonium + Uridine  (cytosol)
   Genes: (HMPREF1388_RS06695 or cdd [WP_001830967.1]) or HMPREF1388_RS09035
   Rhea 16072; KEGG R01878; MetaNetX MNXR97039

10. 5, 6-Dihydrothymine:NAD+ Oxidoreductase (r0330), EC 1.3.1.1
   H+ + NADH + Thymine => 5,6-dihydrothymine + NAD+  (cytosol)
   Genes: HMPREF1388_RS07665 or EQW00_RS07430 [WP_001831297.1]
   KEGG R01414; MetaNetX MNXR105323

11. Dihydropyrimidinase (Dihydrothymine) (DHPM2), EC 3.5.2.2
   5,6-dihydrothymine + H2O => 3-Ureidoisobutyrate + H+  (cytosol)
   Genes: HMPREF1388_RS01185 or HMPREF1388_RS02600
   MetaNetX MNXR97433

12. ATP:Deoxycitidine 5-Phosphotransferase (r0377), EC 2.7.1.74
   ATP + Deoxycytidine => ADP + dCMP + H+  (cytosol)
   Genes: WP_002438709.1
   MetaNetX MNXR1459

13. dCMP deaminase irreversible (DCMPDAi)
   dCMP + H2O + H+ => dUMP + Ammonium  (cytosol)
   Genes: EQW00_RS06305 [WP_001831274.1] or HMPREF1388_RS06590